One subsystem of Nocardia farcinica IFM 10152 (ModelSEED/ProjectNotebooks), a genome-scale metabolic model of Nocardia farcinica IFM 10152: 13 reactions and 16 genes.
The model file names no subsystems; reactions are grouped by the subsystem or pathway that their identifiers have in BiGG, VMH, KEGG or MetaCyc, so a group may be only a fragment of its pathway.

1. 2-Deoxy-D-ribose-5-phosphate acetaldehyde-lyase, EC 4.1.2.4
   deoxyribose-5-phosphate <-> Glyceraldehyde3-phosphate + Acetaldehyde  (cytosol)
   Genes: peg_4999

2. Sedoheptulose-7-phosphate:D-glyceraldehyde-3-phosphate, EC 2.2.1.1
   Glyceraldehyde3-phosphate + Sedoheptulose7-phosphate <-> D-Xylulose5-phosphate + ribose-5-phosphate  (cytosol)
   Genes: peg_3487 or peg_3161 or peg_3162

3. ATP:D-ribose-5-phosphate pyrophosphotransferase, EC 2.7.6.1
   ATP + ribose-5-phosphate <-> AMP + PRPP  (cytosol)
   Genes: peg_4695

4. ATP:D-ribose 5-phosphotransferase, EC 2.7.1.15
   ATP + D-Ribose <-> ADP + ribose-5-phosphate  (cytosol)
   Genes: peg_1398 or peg_2854

5. D-Ribulose-5-phosphate 3-epimerase, EC 5.1.3.1
   D-Ribulose5-phosphate <-> D-Xylulose5-phosphate  (cytosol)
   Genes: peg_3516

6. D-Xylulose 5-phosphate D-glyceraldehyde-3-phosphate-lyase, EC 4.1.2.22, 4.1.2.9
   Phosphate + H+ + D-Xylulose5-phosphate -> Acetylphosphate + Glyceraldehyde3-phosphate + H2O  (cytosol)
   Genes: peg_1359 or peg_5571

7. Sedoheptulose-7-phosphate:D-glyceraldehyde-3-phosphate, EC 2.2.1.2
   Glyceraldehyde3-phosphate + Sedoheptulose7-phosphate <-> D-fructose-6-phosphate + D-Erythrose4-phosphate  (cytosol)
   Genes: peg_3488

8. Deoxyribokinase, EC 2.7.1.15
   ADP + deoxyribose-5-phosphate <-> Thyminose + ATP  (cytosol)
   Genes: peg_1398 or peg_2854

9. beta-D-Glucose-6-phosphate:NADP+ 1-oxoreductase, EC 1.1.1.49
   beta-D-Glucose 6-phosphate + NADP <-> NADPH + H+ + 6-phospho-D-glucono-1-5-lactone  (cytosol)
   Genes: peg_3489

10. 6-Phospho-D-glucono-1,5-lactone lactonohydrolase, EC 3.1.1.31
   H2O + 6-phospho-D-glucono-1-5-lactone <-> H+ + 6-Phospho-D-gluconate  (cytosol)
   Genes: peg_3491

11. 6-Phospho-D-gluconate:NADP+ 2-oxidoreductase (decarboxylating), EC 1.1.1.351, 1.1.1.44
   6-Phospho-D-gluconate + NADP -> NADPH + CO2 + D-Ribulose5-phosphate  (cytosol)
   Genes: peg_5245 or peg_1206

12. beta-D-Glucose:NAD+ 1-oxoreductase, EC 1.1.1.118, 1.1.1.47
   NAD + beta-D-Glucose <-> H+ + Gluconolactone + NADH  (cytosol)
   Genes: peg_3432

13. beta-D-Glucose:NADP+ 1-oxoreductase, EC 1.1.1.119, 1.1.1.47
   beta-D-Glucose + NADP <-> NADPH + H+ + Gluconolactone  (cytosol)
   Genes: peg_3432

Genes: peg_4999, peg_4695, peg_1398, peg_2854, peg_3491, peg_3487, peg_3161, peg_3162, peg_3489, peg_5245, peg_1206, peg_3516, peg_3432, peg_3488, peg_1359, peg_5571

Subsystem: Pentose phosphate pathway